adenine and adenosine salvage I in an organism or community that the file does not name
Subsystem of filtered-Reactions.tbl (DriesClose/Validation-PaRMMoSaHN), a genome-scale metabolic model of an organism or community that the file does not name. It holds 15 reactions and 6 genes.

reaction | equation | compartment | EC | gene rule | PMID
Adenosine:phosphate alpha-D-ribosyltransferase | Phosphate + Adenosine ⇌ Adenine + Ribose 1-phosphate | cytosol | 2.4.2.1 | MAHDIM_05750 | -
AMP:diphosphate phospho-D-ribosyltransferase | PRPP + Adenine → PPi + H+ + AMP | cytosol | 2.4.2.7 | MAHDIM_00525 or MAHDIM_03675 or MAHDIM_08255 | -
Deoxyadenosine:orthophosphate ribosyltransferase | Phosphate + Deoxyadenosine ⇌ Adenine + deoxyribose-1-phosphate | cytosol | 2.4.2.1 | MAHDIM_05750 | -
Deoxyguanosine:orthophosphate ribosyltransferase | Phosphate + Deoxyguanosine ⇌ Guanine + deoxyribose-1-phosphate | cytosol | 2.4.2.2, 2.4.2.4 | MAHDIM_05750 or MAHDIM_07850 | -
GMP:diphosphate 5-phospho-alpha-D-ribosyltransferase | PRPP + Guanine → PPi + H+ + GMP | cytosol | 2.4.2.7 | MAHDIM_00525 or MAHDIM_03675 or MAHDIM_06525 or MAHDIM_08255 | -
guanosine:phosphate alpha-D-ribosyltransferase | Phosphate + Guanosine ⇌ Ribose 1-phosphate + Guanine | cytosol | 2.4.2.1 | MAHDIM_05750 | -
inosine:phosphate alpha-D-ribosyltransferase | Phosphate + Inosine ⇌ Ribose 1-phosphate + HYXN | cytosol | 2.4.2.1 | MAHDIM_05750 | -
Deoxyinosine:orthophosphate ribosyltransferase | Phosphate + Deoxyinosine ⇌ HYXN + deoxyribose-1-phosphate | cytosol | 2.4.2.2, 2.4.2.4 | MAHDIM_05750 or MAHDIM_07850 | -
deoxyuridine:orthophosphate 2-deoxy-D-ribosyltransferase | Phosphate + Deoxyuridine ⇌ Uracil + deoxyribose-1-phosphate | cytosol | 2.4.2.2, 2.4.2.4 | MAHDIM_05750 or MAHDIM_07850 | -
purine-nucleoside:phosphate ribosyltransferase | Phosphate + Nebularine ⇌ Ribose 1-phosphate + Purine | cytosol | 2.4.2.1 | MAHDIM_05750 | -
N-Ribosylnicotinamide:orthophosphate ribosyltransferase | Phosphate + N-Ribosylnicotinamide → H+ + Ribose 1-phosphate + Nicotinamide | cytosol | 2.4.2.1 | MAHDIM_05750 | -
Nicotinate D-ribonucleoside:orthophosphate ribosyltransferase | Phosphate + Nicotinate D-ribonucleoside → H+ + Ribose 1-phosphate + Niacin | cytosol | 2.4.2.1 | MAHDIM_05750 | -
Xanthosine:orthophosphate ribosyltransferase | Phosphate + Xanthosine → Ribose 1-phosphate + XAN | cytosol | 2.4.2.1 | MAHDIM_05750 | -
1-(5'-Phosphoribosyl)-5-amino-4-imidazolecarboxamide:pyrophosphate phosphoribosyltransferase | PRPP + 5-Amino-4-imidazolecarboxyamide → PPi + H+ + AICAR | cytosol | 2.4.2.7 | MAHDIM_03675 | -
adenine phosphoribosyltransferase | PPi + H+ + AICAR ⇌ PRPP + C04051 | cytosol | 2.4.2.7 | MAHDIM_03675 | -

Genes: MAHDIM_00525, MAHDIM_03675, MAHDIM_08255, MAHDIM_06525, MAHDIM_05750, MAHDIM_07850